One subsystem of Path2Models BMID000000141957, a genome-scale metabolic model of Simkania negevensis (strain ATCC VR-1471 / Z): 62 reactions and 43 genes.
The model assigns no subsystems; reactions are grouped by the KEGG pathway of their KEGG reaction, so a group may be only a fragment of its pathway. Arrows are two-way because the pipeline did not curate directions.

1. ATP:UMP phosphotransferase, EC 2.7.4.14, 2.7.4.22, 2.7.4.25, 2.7.4.4
   UDP + ADP <-> ATP + UMP(2-)  (intracellular)
   Genes: SNE_A02400 or SNE_A21740 or MetaCyc_GHY3_244_MONOMER or MetaCyc_GHY3_2215_MONOMER

2. UMP:diphosphate phospho-alpha-D-ribosyltransferase, EC 2.4.2.9
   uracil + 5-phosphoribosyl diphosphate <-> diphosphate(3-) + UMP(2-)  (intracellular)
   Genes: SNE_A12750 or MetaCyc_GHY3_1300_MONOMER

3. UTP:RNA uridylyltransferase, EC 2.7.7.48, 2.7.7.52, 2.7.7.6
   diphosphate(3-) + A 3'-phosphopolynucleotide <-> UTP (3-) + A 3'-phosphopolynucleotide  (intracellular)
   Genes: SNE_A15110 or SNE_A15120 or SNE_A21070

4. polyribonucleotide:phosphate uridylyltransferase, EC 2.7.7.8
   UDP + A 3'-phosphopolynucleotide <-> A 3'-phosphopolynucleotide + phosphate  (intracellular)
   Genes: SNE_A07490

5. CTP:RNA cytidylyltransferase (DNA-directed), EC 2.7.7.48, 2.7.7.6
   A 3'-phosphopolynucleotide + CTP(3-) <-> diphosphate(3-) + A 3'-phosphopolynucleotide  (intracellular)
   Genes: SNE_A15110 or SNE_A15120 or SNE_A21070

6. polyribonucleotide:phosphate cytidylyltransferase, EC 2.7.7.8
   CDP + A 3'-phosphopolynucleotide <-> A 3'-phosphopolynucleotide + phosphate  (intracellular)
   Genes: SNE_A07490

7. Deoxycytidine triphosphate:DNA deoxynucleotidyltransferase (DNA-directed), EC 2.7.7.7
   diphosphate(3-) + DNA <-> dCTP(3-) + DNA  (intracellular)
   Genes: SNE_A05700 or SNE_A08080 or SNE_A09140 or SNE_A11020 or SNE_A12610 or SNE_A14080 or SNE_A21600 or SNE_A22090 or SNE_A22200

8. dCTP:uridine 5'-phosphotransferase, EC 2.7.1.48
   2 H(+) + dCDP + UMP(2-) <-> uridine + dCTP(3-)  (intracellular)
   Genes: SNE_A10020

9. dCTP:cytidine 5'-phosphotransferase, EC 2.7.1.48
   2 H(+) + CMP + dCDP <-> cytidine + dCTP(3-)  (intracellular)
   Genes: SNE_A10020

10. ATP:cytidine 5'-phosphotransferase, EC 2.7.1.-, 2.7.1.48, 2.7.1.76
   H(+) + CMP + ADP <-> ATP + cytidine  (intracellular)
   Genes: SNE_A10020

11. UTP:cytidine 5'-phosphotransferase, EC 2.7.1.48
   2 H(+) + UDP + CMP <-> UTP (3-) + cytidine  (intracellular)
   Genes: SNE_A10020

12. GTP:cytidine 5'-phosphotransferase, EC 2.7.1.-, 2.7.1.48
   H(+) + cytidine + GTP <-> H(+) + GDP(2-) + CMP  (intracellular)
   Genes: SNE_A10020

13. GTP:uridine 5'-phosphotransferase, EC 2.7.1.48
   H(+) + uridine + GTP <-> H(+) + GDP(2-) + UMP(2-)  (intracellular)
   Genes: SNE_A10020 or MetaCyc_GHY3_1024_MONOMER

14. ATP:uridine 5'-phosphotransferase, EC 2.7.1.48
   H(+) + ADP + UMP(2-) <-> uridine + ATP  (intracellular)
   Genes: SNE_A10020 or MetaCyc_GHY3_1024_MONOMER

15. UTP:uridine 5'-phosphotransferase, EC 2.7.1.48
   2 H(+) + UDP + UMP(2-) <-> UTP (3-) + uridine  (intracellular)
   Genes: SNE_A10020

16. ITP:uridine 5'-phosphotransferase, EC 2.7.1.48
   2 H(+) + UMP(2-) + IDP <-> uridine + ITP(3-)  (intracellular)
   Genes: SNE_A10020

17. ITP:cytidine 5'-phosphotransferase, EC 2.7.1.48
   2 H(+) + CMP + IDP <-> cytidine + ITP(3-)  (intracellular)
   Genes: SNE_A10020

18. dATP:cytidine 5'-phosphotransferase, EC 2.7.1.48
   H(+) + CMP + dADP <-> dATP + cytidine  (intracellular)
   Genes: SNE_A10020

19. dGTP:cytidine 5'-phosphotransferase, EC 2.7.1.48
   2 H(+) + CMP + dGDP <-> cytidine + dGTP(3-)  (intracellular)
   Genes: SNE_A10020

20. dTTP:cytidine 5'-phosphotransferase, EC 2.7.1.48
   2 H(+) + dTDP + CMP <-> cytidine + dTTP(3-)  (intracellular)
   Genes: SNE_A10020

21. dUTP:cytidine 5'-phosphotransferase, EC 2.7.1.48
   2 H(+) + CMP + dUDP <-> cytidine + dUTP(3-)  (intracellular)
   Genes: SNE_A10020

22. Cytidine-5'-monophosphate phosphohydrolase, EC 3.1.3.1, 3.1.3.2, 3.1.3.5
   H2O + CMP <-> cytidine + phosphate  (intracellular)
   Genes: SNE_A05990

23. Cytidine aminohydrolase, EC 3.5.4.5
   H(+) + H2O + cytidine <-> NH4(+) + uridine  (intracellular)

24. CTP aminohydrolase, EC 3.5.4.13
   H(+) + H2O + CTP(3-) <-> UTP (3-) + NH4(+)  (intracellular)
   Genes: SNE_A14500

25. UTP:ammonia ligase (ADP-forming), EC 6.3.4.2
   2 H(+) + CTP(3-) + ADP + phosphate <-> UTP (3-) + NH4(+) + ATP  (intracellular)
   Genes: SNE_A09570

26. dCTP aminohydrolase, EC 3.5.4.13, 3.5.4.14
   H(+) + H2O + dCTP(3-) <-> NH4(+) + dUTP(3-)  (intracellular)
   Genes: SNE_A14500 or MetaCyc_GHY3_1478_MONOMER

27. dUTP:uridine 5'-phosphotransferase, EC 2.7.1.48
   2 H(+) + dUDP + UMP(2-) <-> uridine + dUTP(3-)  (intracellular)
   Genes: SNE_A10020

28. dUTP nucleotidohydrolase, EC 3.6.1.19, 3.6.1.23
   H2O + dUTP(3-) <-> H(+) + diphosphate(3-) + dUMP  (intracellular)
   Genes: SNE_A04390 or SNE_A23140 or MetaCyc_GHY3_450_MONOMER

29. ATP:dUMP phosphotransferase, EC 2.7.4.14, 2.7.4.22, 2.7.4.25, 2.7.4.4, 2.7.4.9, 2.7.4.-
   dUDP + ADP <-> dUMP + ATP  (intracellular)
   Genes: SNE_A14090

30. ATP:deoxyuridine 5'-phosphotransferase, EC 2.7.1.21, 2.7.1.76
   H(+) + dUMP + ADP <-> ATP + 2'-deoxyuridine  (intracellular)
   Genes: SNE_A05230 or MetaCyc_GHY3_535_MONOMER

31. deoxyuridine:orthophosphate 2-deoxy-D-ribosyltransferase, EC 2.4.2.1, 2.4.2.2, 2.4.2.23, 2.4.2.4
   2'-deoxyuridine + phosphate <-> uracil + 2-deoxy-alpha-D-ribose 1-phosphate(2-)  (intracellular)

32. thymidine:phosphate deoxy-alpha-D-ribosyltransferase, EC 2.4.2.2, 2.4.2.4
   thymidine + phosphate <-> thymine + 2-deoxy-alpha-D-ribose 1-phosphate(2-)  (intracellular)

33. Cytosine aminohydrolase, EC 3.5.4.1
   H(+) + H2O + cytosine <-> NH4(+) + uracil  (intracellular)

34. Deoxycytidine aminohydrolase, EC 3.5.4.14, 3.5.4.5
   H(+) + H2O + 2'-deoxycytidine <-> NH4(+) + 2'-deoxyuridine  (intracellular)

35. Uridine:phosphate alpha-D-ribosyltransferase, EC 2.4.2.2, 2.4.2.3
   uridine + phosphate <-> uracil + alpha-D-ribose 1-phosphate(2-)  (intracellular)

36. 5,10-Methylenetetrahydrofolate:dUMP C-methyltransferase, EC 2.1.1.45
   (6R)-5,10-methylenetetrahydrofolate + dUMP <-> dTMP + dihydrofolate(2-)  (intracellular)

37. ATP:dTMP phosphotransferase, EC 2.7.4.12, 2.7.4.9
   dTDP + ADP <-> dTMP + ATP  (intracellular)
   Genes: SNE_A14090 or MetaCyc_GHY3_1437_MONOMER

38. Thymidylate 5'-phosphohydrolase, EC 3.1.3.35, 3.1.3.5
   H2O + dTMP <-> thymidine + phosphate  (intracellular)
   Genes: SNE_A05990

39. ATP:thymidine 5'-phosphotransferase, EC 2.7.1.21
   H(+) + dTMP + ADP <-> ATP + thymidine  (intracellular)
   Genes: SNE_A05230 or MetaCyc_GHY3_535_MONOMER

40. deoxythymidine triphosphate:DNA deoxynucleotidyltransferase (DNA-directed), EC 2.7.7.7
   diphosphate(3-) + DNA <-> dTTP(3-) + DNA  (intracellular)
   Genes: SNE_A05700 or SNE_A08080 or SNE_A09140 or SNE_A11020 or SNE_A12610 or SNE_A14080 or SNE_A21600 or SNE_A22090 or SNE_A22200

41. dTTP:uridine 5'-phosphotransferase, EC 2.7.1.48
   2 H(+) + dTDP + UMP(2-) <-> uridine + dTTP(3-)  (intracellular)
   Genes: SNE_A10020

42. ATP:dTDP phosphotransferase, EC 2.7.4.6
   H(+) + dTDP + ATP <-> dTTP(3-) + ADP  (intracellular)
   Genes: SNE_A19480 or MetaCyc_GHY3_1986_MONOMER

43. dATP:uridine 5'-phosphotransferase, EC 2.7.1.48
   H(+) + dADP + UMP(2-) <-> dATP + uridine  (intracellular)
   Genes: SNE_A10020

44. dGTP:uridine 5'-phosphotransferase, EC 2.7.1.48
   2 H(+) + dGDP + UMP(2-) <-> uridine + dGTP(3-)  (intracellular)
   Genes: SNE_A10020

45. Uridine 5'-monophosphate phosphohydrolase, EC 3.1.3.1, 3.1.3.2, 3.1.3.25, 3.1.3.31, 3.1.3.5, 3.1.4.16
   H2O + UMP(2-) <-> uridine + phosphate  (intracellular)
   Genes: SNE_A05990

46. Uridine triphosphate pyrophosphohydrolase, EC 3.1.3.31, 3.1.4.1, 3.6.1.19, 3.6.1.23, 3.6.1.8, 3.6.1.9
   H(+) + diphosphate(3-) + UMP(2-) <-> UTP (3-) + H2O  (intracellular)
   Genes: SNE_A23140

47. ATP:UDP phosphotransferase, EC 2.7.4.6
   H(+) + UDP + ATP <-> UTP (3-) + ADP  (intracellular)
   Genes: SNE_A19480 or MetaCyc_GHY3_1986_MONOMER

48. UTP:L-glutamine amido-ligase (ADP-forming), EC 6.3.4.2
   2 H(+) + CTP(3-) + ADP + L-glutamate + phosphate <-> UTP (3-) + H2O + ATP + L-glutamine zwitterion  (intracellular)
   Genes: SNE_A09570 or MetaCyc_GHY3_979_MONOMER

49. hydrogen-carbonate:L-glutamine amido-ligase (ADP-forming, carbamate-phosphorylating), EC 6.3.5.5
   H2O + 2 ATP + L-glutamine zwitterion + bicarbonate <-> 2 H(+) + carbamoyl phosphate(2-) + 2 ADP + L-glutamate + phosphate  (intracellular)

50. UTP phosphohydrolase, EC 3.1.3.31, 3.1.3.8, 3.6.1.15, 3.6.1.28, 3.6.1.3, 3.6.1.39, 3.6.1.5, 3.6.1.6, 3.6.1.9, 3.6.3.44, 3.6.4.1, 3.6.4.12, 3.6.4.13, 3.6.4.2, 3.6.4.8, 3.6.4.9
   H(+) + H(+) + UDP + phosphate <-> UTP (3-) + H2O  (intracellular)

51. dCTP nucleotidohydrolase, EC 3.6.1.12
   H2O + dCTP(3-) <-> H(+) + diphosphate(3-) + dCMP(2-)  (intracellular)
   Genes: MetaCyc_GHY3_1081_MONOMER or MetaCyc_GHY3_2556_MONOMER

52. ATP:dCMP phosphotransferase, EC 2.7.4.14, 2.7.4.25, 2.7.4.-
   dCDP + ADP <-> dCMP(2-) + ATP  (intracellular)
   Genes: SNE_A21740 or MetaCyc_GHY3_2215_MONOMER

53. 2'-Deoxycytidine 5'-monophosphate phosphohydrolase, EC 3.1.3.-, 3.1.3.5
   H2O + dCMP(2-) <-> 2'-deoxycytidine + phosphate  (intracellular)
   Genes: SNE_A05990

54. dCDP nucleotidohydrolase, EC 3.6.1.12, 3.6.1.15, 3.6.1.19, 3.6.1.6, 3.6.1.9
   H2O + dCDP <-> H(+) + dCMP(2-) + phosphate  (intracellular)
   Genes: SNE_A21740

55. ATP:dUDP phosphotransferase, EC 2.7.4.6
   H(+) + ATP + dUDP <-> dUTP(3-) + ADP  (intracellular)
   Genes: SNE_A19480

56. ATP:dCDP phosphotransferase, EC 2.7.4.6
   H(+) + ATP + dCDP <-> dCTP(3-) + ADP  (intracellular)
   Genes: SNE_A19480 or MetaCyc_GHY3_1986_MONOMER

57. 2'-Deoxyuridine 5'-diphosphate:oxidized-thioredoxin 2'-oxidoreductase, EC 1.17.4.1
   thioredoxin + UDP <-> thioredoxin disulfide + H2O + dUDP  (intracellular)
   Genes: SNE_A16560 or SNE_A16570 or MetaCyc_GHY3_1688_MONOMER or MetaCyc_GHY3_1689_MONOMER

58. NADPH:oxidized-thioredoxin oxidoreductase, EC 1.6.4.5, 1.8.1.9
   H(+) + thioredoxin disulfide + NADPH <-> thioredoxin + NADP(+)  (intracellular)
   Genes: SNE_A08340 or MetaCyc_GHY3_855_MONOMER

59. 2'-Deoxycytidine diphosphate:oxidized-thioredoxin 2'-oxidoreductase, EC 1.17.4.1
   thioredoxin + CDP <-> thioredoxin disulfide + H2O + dCDP  (intracellular)
   Genes: SNE_A16560 or SNE_A16570

60. ATP:CDP phosphotransferase, EC 2.7.4.3, 2.7.4.6
   H(+) + CDP + ATP <-> CTP(3-) + ADP  (intracellular)
   Genes: SNE_A19480 or MetaCyc_GHY3_1986_MONOMER

61. CTP phosphohydrolase, EC 3.1.3.2, 3.1.3.8, 3.1.4.16, 3.1.4.37, 3.6.1.15, 3.6.1.28, 3.6.1.3, 3.6.1.5, 3.6.1.6, 3.6.1.9, 3.6.3.44, 3.6.4.1, 3.6.4.12, 3.6.4.13, 3.6.4.2, 3.6.4.8, 3.6.4.9
   H2O + CTP(3-) <-> H(+) + CDP + phosphate  (intracellular)

62. ATP:CMP phosphotransferase, EC 2.7.4.14, 2.7.4.25, 2.7.4.3
   CDP + ADP <-> ATP + CMP  (intracellular)
   Genes: SNE_A21740 or MetaCyc_GHY3_2215_MONOMER

Subsystem: Pyrimidine metabolism